Fatty acid synthesis in Pseudomonas aeruginosa PAO1
Subsystem of AGORA2 Pseudomonas aeruginosa PAO1, a genome-scale metabolic model of Pseudomonas aeruginosa PAO1, version 2.01. It holds 138 reactions and 50 genes.
Reactions are grouped by the subsystem they have in other AGORA2 strains.

1. 2-methylpropionyl-ACPmalonyl-[acyl-carrier-protein] C-acyltransferase (decarboxylating), EC 2.3.1.41
   2-methylpropionyl-ACP,isobutyryl-ACP + H+ + Malonyl-[acyl-carrier protein] -> 4-methyl-3-oxo-pentanoyl-ACP + acyl carrier protein + CO2  (cytoplasm)
   Genes: DW52_RS0118965 and (DW52_RS0129710 or DW52_RS0117155)

2. 4-methyl-3-oxo-pentanoyl-ACPNADP+ oxidoreductase, EC 1.1.1.100
   4-methyl-3-oxo-pentanoyl-ACP + H+ + NADPH <-> 4-methyl-3-hydroxy-pentanoyl-ACP + NADP+  (cytoplasm)
   Genes: DW52_RS0117165

3. 3-methylbutanoyl-ACPmalonyl-[acyl-carrier-protein] C-acyltransferase (decarboxylating), EC 2.3.1.41
   3-methylbutanoyl-ACP,isovaleryl-ACP + H+ + Malonyl-[acyl-carrier protein] -> 5-methyl-3-oxo-hexanoyl-ACP + acyl carrier protein + CO2  (cytoplasm)
   Genes: DW52_RS0118965 and (DW52_RS0117155 or DW52_RS0129710)

4. 5-methyl-3-oxo-hexanoyl-ACPNADP+ oxidoreductase, EC 1.1.1.100
   5-methyl-3-oxo-hexanoyl-ACP + H+ + NADPH <-> 5-methyl-3-hydroxy-hexanoyl-ACP + NADP+  (cytoplasm)
   Genes: DW52_RS0117165

5. 5-methyl-3-hydroxy-hexanoyl-ACP hydro-lyase, EC 4.2.1.59
   5-methyl-3-hydroxy-hexanoyl-ACP -> 5-methyl-trans-hex-2-enoyl-ACP + H2O  (cytoplasm)

6. 5-methyl-trans-hex-2-enoyl-ACPNAD+ oxidoreductase (A-specific), EC 1.3.1.9
   5-methyl-trans-hex-2-enoyl-ACP + H+ + NADH -> 5-methyl-hexanoyl-ACP + NAD+  (cytoplasm)
   Genes: DW52_RS0110205

7. 5-methyl-hexanoyl-ACPmalonyl-[acyl-carrier-protein] C-acyltransferase (decarboxylating), EC 2.3.1.41
   5-methyl-hexanoyl-ACP + H+ + Malonyl-[acyl-carrier protein] -> 7-methyl-3-oxo-octanoyl-ACP + acyl carrier protein + CO2  (cytoplasm)
   Genes: DW52_RS0118965 and (DW52_RS0117155 or DW52_RS0129710)

8. 7-methyl-3-oxo-octanoyl-ACPNADP+ oxidoreductase, EC 1.1.1.100
   7-methyl-3-oxo-octanoyl-ACP + H+ + NADPH <-> 7-methyl-3-hydroxy-octanoyl-ACP + NADP+  (cytoplasm)
   Genes: DW52_RS0117165

9. 7-methyl-3-hydroxy-octanoyl-ACP hydro-lyase, EC 4.2.1.59
   7-methyl-3-hydroxy-octanoyl-ACP -> 7-methyl-trans-oct-2-enoyl-ACP + H2O  (cytoplasm)

10. 7-methyl-trans-oct-2-enoyl-ACPNAD+ oxidoreductase (A-specific), EC 1.3.1.9
   7-methyl-trans-oct-2-enoyl-ACP + H+ + NADH -> 7-methyl-octanoyl-ACP + NAD+  (cytoplasm)
   Genes: DW52_RS0110205

11. 7-methyl-octanoyl-ACPmalonyl-[acyl-carrier-protein] C-acyltransferase (decarboxylating), EC 2.3.1.41
   7-methyl-octanoyl-ACP + H+ + Malonyl-[acyl-carrier protein] -> 9-methyl-3-oxo-decanoyl-ACP + acyl carrier protein + CO2  (cytoplasm)
   Genes: DW52_RS0118965 and (DW52_RS0117155 or DW52_RS0129710)

12. 9-methyl-3-oxo-decanoyl-ACPNADP+ oxidoreductase, EC 1.1.1.100
   9-methyl-3-oxo-decanoyl-ACP + H+ + NADPH <-> 9-methyl-3-hydroxy-decanoyl-ACP + NADP+  (cytoplasm)
   Genes: DW52_RS0117165

13. 9-methyl-3-hydroxy-decanoyl-ACP hydro-lyase, EC 4.2.1.59
   9-methyl-3-hydroxy-decanoyl-ACP -> 9-methyl-trans-dec-2-enoyl-ACP + H2O  (cytoplasm)

14. 9-methyl-trans-dec-2-enoyl-ACPNAD+ oxidoreductase (A-specific), EC 1.3.1.9
   9-methyl-trans-dec-2-enoyl-ACP + H+ + NADH -> 9-methyl-decanoyl-ACP + NAD+  (cytoplasm)
   Genes: DW52_RS0110205

15. 9-methyl-decanoyl-ACPmalonyl-[acyl-carrier-protein] C-acyltransferase (decarboxylating), EC 2.3.1.41
   9-methyl-decanoyl-ACP + H+ + Malonyl-[acyl-carrier protein] -> 11-methyl-3-oxo-dodecanoyl-ACP + acyl carrier protein + CO2  (cytoplasm)
   Genes: DW52_RS0118965 and (DW52_RS0117155 or DW52_RS0129710)

16. 11-methyl-3-oxo-dodecanoyl-ACPNADP+ oxidoreductase, EC 1.1.1.100
   11-methyl-3-oxo-dodecanoyl-ACP + H+ + NADPH <-> 11-methyl-3-hydroxy-dodecanoyl-ACP + NADP+  (cytoplasm)
   Genes: DW52_RS0117165

17. 11-methyl-3-hydroxy-dodecanoyl-ACP hydro-lyase, EC 4.2.1.59
   11-methyl-3-hydroxy-dodecanoyl-ACP -> 11-methyl-trans-dodec-2-enoyl-ACP + H2O  (cytoplasm)

18. 11-methyl-trans-dodec-2-enoyl-ACPNAD+ oxidoreductase (A-specific), EC 1.3.1.9
   11-methyl-trans-dodec-2-enoyl-ACP + H+ + NADH -> 11-methyl-dodecanoyl-ACP + NAD+  (cytoplasm)
   Genes: DW52_RS0110205

19. 11-methyl-dodecanoyl-ACPmalonyl-[acyl-carrier-protein] C-acyltransferase (decarboxylating), EC 2.3.1.41
   11-methyl-dodecanoyl-ACP + H+ + Malonyl-[acyl-carrier protein] -> 13-methyl-3-oxo-tetra-decanoyl-ACP + acyl carrier protein + CO2  (cytoplasm)
   Genes: (DW52_RS0129710 or DW52_RS0117155) and DW52_RS0118965

20. 13-methyl-3-oxo-tetra-decanoyl-ACPNADP+ oxidoreductase, EC 1.1.1.100
   13-methyl-3-oxo-tetra-decanoyl-ACP + H+ + NADPH <-> 13-methyl-3-hydroxy-tetra-decanoyl-ACP + NADP+  (cytoplasm)
   Genes: DW52_RS0117165

21. 13-methyl-3-hydroxy-tetra-decanoyl-ACP hydro-lyase, EC 4.2.1.59
   13-methyl-3-hydroxy-tetra-decanoyl-ACP -> 13-methyl-trans-tetra-dec-2-enoyl-ACP + H2O  (cytoplasm)

22. 13-methyl-trans-tetra-dec-2-enoyl-ACPNAD+ oxidoreductase (A-specific), EC 1.3.1.9
   13-methyl-trans-tetra-dec-2-enoyl-ACP + H+ + NADH -> 13-methyl-tetra-decanoyl-ACP + NAD+  (cytoplasm)
   Genes: DW52_RS0110205

23. 13-methyl-tetra-decanoyl-ACPmalonyl-[acyl-carrier-protein] C-acyltransferase (decarboxylating), EC 2.3.1.41
   13-methyl-tetra-decanoyl-ACP + H+ + Malonyl-[acyl-carrier protein] -> 15-methyl-3-oxo-hexa-decanoyl-ACP + acyl carrier protein + CO2  (cytoplasm)
   Genes: (DW52_RS0129710 or DW52_RS0117155) and DW52_RS0118965

24. 15-methyl-3-oxo-hexa-decanoyl-ACPNADP+ oxidoreductase, EC 1.1.1.100
   15-methyl-3-oxo-hexa-decanoyl-ACP + H+ + NADPH <-> 15-methyl-3-hydroxy-hexa-decanoyl-ACP + NADP+  (cytoplasm)
   Genes: DW52_RS0117165

25. 15-methyl-3-hydroxy-hexa-decanoyl-ACP hydro-lyase, EC 4.2.1.59
   15-methyl-3-hydroxy-hexa-decanoyl-ACP -> 15-methyl-trans-hexa-dec-2-enoyl-ACP + H2O  (cytoplasm)

26. 15-methyl-trans-hexa-dec-2-enoyl-ACPNAD+ oxidoreductase (A-specific), EC 1.3.1.9
   15-methyl-trans-hexa-dec-2-enoyl-ACP + H+ + NADH -> 15-methyl-hexa-decanoyl-ACP + NAD+  (cytoplasm)
   Genes: DW52_RS0110205

27. 4-methyl-3-oxo-hexanoyl-ACPmalonyl-[acyl-carrier-protein] C-acyltransferase (decarboxylating), EC 2.3.1.41
   2-methylbutanoyl-ACP,2-methylbutyryl-ACP + H+ + Malonyl-[acyl-carrier protein] -> 4-methyl-3-oxo-hexanoyl-ACP + acyl carrier protein + CO2  (cytoplasm)
   Genes: DW52_RS0118965 and (DW52_RS0129710 or DW52_RS0117155)

28. 4-methyl-3-oxo-hexanoyl-ACPNADP+ oxidoreductase, EC 1.1.1.100
   4-methyl-3-oxo-hexanoyl-ACP + H+ + NADPH <-> 4-methyl-3-hydroxy-hexanoyl-ACP + NADP+  (cytoplasm)
   Genes: DW52_RS0117165

29. 4-methyl-3-hydroxy-hexanoyl-ACP hydro-lyase, EC 4.2.1.59
   4-methyl-3-hydroxy-hexanoyl-ACP -> 4-methyl-trans-hex-2-enoyl-ACP + H2O  (cytoplasm)

30. 4-methyl-trans-hex-2-enoyl-ACPNAD+ oxidoreductase (A-specific), EC 1.3.1.9
   4-methyl-trans-hex-2-enoyl-ACP + H+ + NADH -> 4-methyl-hexanoyl-ACP + NAD+  (cytoplasm)
   Genes: DW52_RS0110205

31. 4-methyl-hexanoyl-ACPmalonyl-[acyl-carrier-protein] C-acyltransferase (decarboxylating), EC 2.3.1.41
   4-methyl-hexanoyl-ACP + H+ + Malonyl-[acyl-carrier protein] -> 6-methyl-3-oxo-octanoyl-ACP + acyl carrier protein + CO2  (cytoplasm)
   Genes: DW52_RS0118965 and (DW52_RS0117155 or DW52_RS0129710)

32. 6-methyl-3-oxo-octanoyl-ACPNADP+ oxidoreductase, EC 1.1.1.100
   6-methyl-3-oxo-octanoyl-ACP + H+ + NADPH <-> 6-methyl-3-hydroxy-octanoyl-ACP + NADP+  (cytoplasm)
   Genes: DW52_RS0117165

33. 6-methyl-3-hydroxy-octanoyl-ACP hydro-lyase, EC 4.2.1.59
   6-methyl-3-hydroxy-octanoyl-ACP -> 6-methyl-trans-oct-2-enoyl-ACP + H2O  (cytoplasm)

34. 6-methyl-trans-oct-2-enoyl-ACPNAD+ oxidoreductase (A-specific), EC 1.3.1.9
   6-methyl-trans-oct-2-enoyl-ACP + H+ + NADH -> 6-methyl-octanoyl-ACP + NAD+  (cytoplasm)
   Genes: DW52_RS0110205

35. 6-methyl-octanoyl-ACPmalonyl-[acyl-carrier-protein] C-acyltransferase (decarboxylating), EC 2.3.1.41
   6-methyl-octanoyl-ACP + H+ + Malonyl-[acyl-carrier protein] -> 8-methyl-3-oxo-decanoyl-ACP + acyl carrier protein + CO2  (cytoplasm)
   Genes: (DW52_RS0117155 or DW52_RS0129710) and DW52_RS0118965

36. 8-methyl-3-oxo-decanoyl-ACPNADP+ oxidoreductase, EC 1.1.1.100
   8-methyl-3-oxo-decanoyl-ACP + H+ + NADPH <-> 8-methyl-3-hydroxy-decanoyl-ACP + NADP+  (cytoplasm)
   Genes: DW52_RS0117165

37. 8-methyl-3-hydroxy-decanoyl-ACP hydro-lyase, EC 4.2.1.59
   8-methyl-3-hydroxy-decanoyl-ACP -> 8-methyl-trans-dec-2-enoyl-ACP + H2O  (cytoplasm)

38. 8-methyl-trans-dec-2-enoyl-ACPNAD+ oxidoreductase (A-specific), EC 1.3.1.9
   8-methyl-trans-dec-2-enoyl-ACP + H+ + NADH -> 8-methyl-decanoyl-ACP + NAD+  (cytoplasm)
   Genes: DW52_RS0110205

39. 8-methyl-decanoyl-ACPmalonyl-[acyl-carrier-protein] C-acyltransferase (decarboxylating), EC 2.3.1.41
   8-methyl-decanoyl-ACP + H+ + Malonyl-[acyl-carrier protein] -> 10-methyl-3-oxo-dodecanoyl-ACP + acyl carrier protein + CO2  (cytoplasm)
   Genes: DW52_RS0118965 and (DW52_RS0117155 or DW52_RS0129710)

40. 10-methyl-3-oxo-dodecanoyl-ACPNADP+ oxidoreductase, EC 1.1.1.100
   10-methyl-3-oxo-dodecanoyl-ACP + H+ + NADPH <-> 10-methyl-3-hydroxy-dodecanoyl-ACP + NADP+  (cytoplasm)
   Genes: DW52_RS0117165

41. 10-methyl-3-hydroxy-dodecanoyl-ACP hydro-lyase, EC 4.2.1.59
   10-methyl-3-hydroxy-dodecanoyl-ACP -> 10-methyl-trans-dodec-2-enoyl-ACP + H2O  (cytoplasm)

42. 10-methyl-trans-dodec-2-enoyl-ACPNAD+ oxidoreductase (A-specific), EC 1.3.1.9
   10-methyl-trans-dodec-2-enoyl-ACP + H+ + NADH -> 10-methyl-dodecanoyl-ACP + NAD+  (cytoplasm)
   Genes: DW52_RS0110205

43. 10-methyl-dodecanoyl-ACPmalonyl-[acyl-carrier-protein] C-acyltransferase (decarboxylating), EC 2.3.1.41
   10-methyl-dodecanoyl-ACP + H+ + Malonyl-[acyl-carrier protein] -> 12-methyl-3-oxo-tetra-decanoyl-ACP + acyl carrier protein + CO2  (cytoplasm)
   Genes: (DW52_RS0117155 or DW52_RS0129710) and DW52_RS0118965

44. 12-methyl-3-oxo-tetra-decanoyl-ACPNADP+ oxidoreductase, EC 1.1.1.100
   12-methyl-3-oxo-tetra-decanoyl-ACP + H+ + NADPH <-> 12-methyl-3-hydroxy-tetra-decanoyl-ACP + NADP+  (cytoplasm)
   Genes: DW52_RS0117165

45. 12-methyl-3-hydroxy-tetra-decanoyl-ACP hydro-lyase, EC 4.2.1.59
   12-methyl-3-hydroxy-tetra-decanoyl-ACP -> 12-methyl-trans-tetra-dec-2-enoyl-ACP + H2O  (cytoplasm)

46. 12-methyl-trans-tetra-dec-2-enoyl-ACPNAD+ oxidoreductase (A-specific), EC 1.3.1.9
   12-methyl-trans-tetra-dec-2-enoyl-ACP + H+ + NADH -> 12-methyl-tetra-decanoyl-ACP + NAD+  (cytoplasm)
   Genes: DW52_RS0110205

47. 12-methyl-tetra-decanoyl-ACPmalonyl-[acyl-carrier-protein] C-acyltransferase (decarboxylating), EC 2.3.1.41
   12-methyl-tetra-decanoyl-ACP + H+ + Malonyl-[acyl-carrier protein] -> 14-methyl-3-oxo-hexa-decanoyl-ACP + acyl carrier protein + CO2  (cytoplasm)
   Genes: (DW52_RS0117155 or DW52_RS0129710) and DW52_RS0118965

48. 14-methyl-3-oxo-hexa-decanoyl-ACPNADP+ oxidoreductase, EC 1.1.1.100
   14-methyl-3-oxo-hexa-decanoyl-ACP + H+ + NADPH <-> 14-methyl-3-hydroxy-hexa-decanoyl-ACP + NADP+  (cytoplasm)
   Genes: DW52_RS0117165

49. 14-methyl-3-hydroxy-hexa-decanoyl-ACP hydro-lyase, EC 4.2.1.59
   14-methyl-3-hydroxy-hexa-decanoyl-ACP -> 14-methyl-trans-hexa-dec-2-enoyl-ACP + H2O  (cytoplasm)

50. 14-methyl-trans-hexa-dec-2-enoyl-ACPNAD+ oxidoreductase (A-specific), EC 1.3.1.9
   14-methyl-trans-hexa-dec-2-enoyl-ACP + H+ + NADH -> 14-methyl-hexa-decanoyl-ACP + NAD+  (cytoplasm)
   Genes: DW52_RS0110205

51. 10-methyl-trans-undec-2-enoyl-ACPNAD+ oxidoreductase (A-specific), EC 1.3.1.9
   10-methyl-trans-undec-2-enoyl-ACP + H+ + NADH -> 10-methyl-undecanoyl-ACP + NAD+  (cytoplasm)
   Genes: DW52_RS0110205

52. 10-methyl-undecanoyl-ACPmalonyl-[acyl-carrier-protein] C-acyltransferase (decarboxylating), EC 2.3.1.41
   10-methyl-undecanoyl-ACP + H+ + Malonyl-[acyl-carrier protein] -> 12-methyl-3-oxo-tridecanoyl-ACP + acyl carrier protein + CO2  (cytoplasm)
   Genes: (DW52_RS0129710 or DW52_RS0117155) and DW52_RS0118965

53. 12-methyl-3-oxo-tridecanoyl-ACPNADP+ oxidoreductase, EC 1.1.1.100
   12-methyl-3-oxo-tridecanoyl-ACP + H+ + NADPH <-> 12-methyl-3-hydroxy-tridecanoyl-ACP + NADP+  (cytoplasm)
   Genes: DW52_RS0117165

54. 12-methyl-trans-tridec-2-enoyl-ACPNAD+ oxidoreductase (A-specific), EC 1.3.1.9
   12-methyl-trans-tridec-2-enoyl-ACP + H+ + NADH -> 12-methyl-tridecanoyl-ACP + NAD+  (cytoplasm)
   Genes: DW52_RS0110205

55. 12-methyl-tridecanoyl-ACPmalonyl-[acyl-carrier-protein] C-acyltransferase (decarboxylating), EC 2.3.1.41
   12-methyl-tridecanoyl-ACP + H+ + Malonyl-[acyl-carrier protein] -> 14-methyl-3-oxo-pentadecanoyl-ACP + acyl carrier protein + CO2  (cytoplasm)
   Genes: DW52_RS0118965 and (DW52_RS0117155 or DW52_RS0129710)

56. 14-methyl-3-oxo-pentadecanoyl-ACPNADP+ oxidoreductase, EC 1.1.1.100
   14-methyl-3-oxo-pentadecanoyl-ACP + H+ + NADPH <-> 14-methyl-3-hydroxy-pentadecanoyl-ACP + NADP+  (cytoplasm)
   Genes: DW52_RS0117165

57. 14-methyl-trans-pentadec-2-enoyl-ACPNAD+ oxidoreductase (A-specific), EC 1.3.1.9
   14-methyl-trans-pentadec-2-enoyl-ACP + H+ + NADH -> 14-methyl-pentadecanoyl-ACP + NAD+  (cytoplasm)
   Genes: DW52_RS0110205

58. enoyl-[acyl-carrier-protein] reductase (NADH) (n-C16:0), EC 1.3.1.9
   H+ + NADH + trans-Hexadec-2-enoyl-[acyl-carrier protein] -> NAD+ + Palmitoyl-ACP (n-C16:0ACP)  (cytoplasm)
   Genes: DW52_RS0110205

59. 3-oxoacyl-[acyl-carrier-protein] synthase (n-C18:0), EC 2.3.1.41
   H+ + Malonyl-[acyl-carrier protein] + Palmitoyl-ACP (n-C16:0ACP) -> 3-Oxooctadecanoyl-[acyl-carrier protein] + acyl carrier protein + CO2  (cytoplasm)
   Genes: (DW52_RS0117155 or DW52_RS0129710) and DW52_RS0118965

60. 3-oxoacyl-[acyl-carrier-protein] reductase (n-C18:0), EC 1.1.1.100
   3-Oxooctadecanoyl-[acyl-carrier protein] + H+ + NADPH <-> (R)-3-Hydroxyoctadecanoyl-[acyl-carrier protein] + NADP+  (cytoplasm)
   Genes: DW52_RS0117165

61. 3-hydroxyacyl-[acyl-carrier-protein] dehydratase (n-C18:0), EC 4.2.1.59
   (R)-3-Hydroxyoctadecanoyl-[acyl-carrier protein] -> H2O + trans-octadec-2-enoyl-[acyl-carrier protein]  (cytoplasm)

62. enoyl-[acyl-carrier-protein] reductase (NADH) (n-C18:0), EC 1.3.1.9
   H+ + NADH + trans-octadec-2-enoyl-[acyl-carrier protein] -> NAD+ + Octadecanoyl-ACP (n-C18:0ACP)  (cytoplasm)
   Genes: DW52_RS0110205

63. 4-methyl-trans-pent-2-enoyl-ACPNAD+ oxidoreductase (A-specific), EC 1.3.1.9
   4-methyl-trans-pent-2-enoyl-ACP + H+ + NADH -> 4-methyl-pentanoyl-ACP + NAD+  (cytoplasm)
   Genes: DW52_RS0110205

64. 4-methyl-pentanoyl-ACPmalonyl-[acyl-carrier-protein] C-acyltransferase (decarboxylating), EC 2.3.1.41
   4-methyl-pentanoyl-ACP + H+ + Malonyl-[acyl-carrier protein] -> 6-methyl-3-oxo-heptanoyl-ACP + acyl carrier protein + CO2  (cytoplasm)
   Genes: DW52_RS0118965 and (DW52_RS0129710 or DW52_RS0117155)

65. 6-methyl-3-oxo-heptanoyl-ACPNADP+ oxidoreductase, EC 1.1.1.100
   6-methyl-3-oxo-heptanoyl-ACP + H+ + NADPH <-> 6-methyl-3-hydroxy-heptanoyl-ACP + NADP+  (cytoplasm)
   Genes: DW52_RS0117165

66. 6-methyl-trans-hept-2-enoyl-ACPNAD+ oxidoreductase (A-specific), EC 1.3.1.9
   6-methyl-trans-hept-2-enoyl-ACP + H+ + NADH -> 6-methyl-heptanoyl-ACP + NAD+  (cytoplasm)
   Genes: DW52_RS0110205

67. 6-methyl-heptanoyl-ACPmalonyl-[acyl-carrier-protein] C-acyltransferase (decarboxylating), EC 2.3.1.41
   6-methyl-heptanoyl-ACP + H+ + Malonyl-[acyl-carrier protein] -> 8-methyl-3-oxo-nonanoyl-ACP + acyl carrier protein + CO2  (cytoplasm)
   Genes: DW52_RS0118965 and (DW52_RS0117155 or DW52_RS0129710)

68. 8-methyl-3-oxo-nonanoyl-ACPNADP+ oxidoreductase, EC 1.1.1.100
   8-methyl-3-oxo-nonanoyl-ACP + H+ + NADPH <-> 8-methyl-3-hydroxy-nonanoyl-ACP + NADP+  (cytoplasm)
   Genes: DW52_RS0117165

69. 8-methyl-trans-non-2-enoyl-ACPNAD+ oxidoreductase (A-specific), EC 1.3.1.9
   8-methyl-trans-non-2-enoyl-ACP + H+ + NADH -> 8-methyl-nonanoyl-ACP + NAD+  (cytoplasm)
   Genes: DW52_RS0110205

70. 8-methyl-nonanoyl-ACPmalonyl-[acyl-carrier-protein] C-acyltransferase (decarboxylating), EC 2.3.1.41
   8-methyl-nonanoyl-ACP + H+ + Malonyl-[acyl-carrier protein] -> 10-methyl-3-oxo-undecanoyl-ACP + acyl carrier protein + CO2  (cytoplasm)
   Genes: DW52_RS0118965 and (DW52_RS0129710 or DW52_RS0117155)

71. 10-methyl-3-oxo-undecanoyl-ACPNADP+ oxidoreductase, EC 1.1.1.100
   10-methyl-3-oxo-undecanoyl-ACP + H+ + NADPH <-> 10-methyl-3-hydroxy-undecanoyl-ACP + NADP+  (cytoplasm)
   Genes: DW52_RS0117165

72. 3-hydroxyacyl-CoA dehydratase (3-hydroxyisobutyryl-CoA), EC 4.2.1.17
   2-Methylprop-2-enoyl-CoA + H2O -> (S)-3-Hydroxyisobutyryl-CoA  (cytoplasm)
   Genes: DW52_RS0128645 or DW52_RS0116380 or DW52_RS0119815 or WP_047697689.1 or WP_047696861.1 or DW52_RS0124965 or WP_003091874.1 or WP_003093932.1 or DW52_RS0129790 or WP_016562186.1 or WP_003087972.1 or WP_003114421.1 or WP_003086719.1 or DW52_RS0115935 or WP_003114596.1 or WP_003087759.1 or DW52_RS0107015 or DW52_RS0117415

73. 2-Methylprop-2-enoyl-CoA (2-Methylbut-2-enoyl-CoA), EC 4.2.1.17
   2-methylcrotonoyl-CoA(4-) + H2O <-> (2S,3S)-3-hydroxy-2-methylbutanoyl-CoA(4-)  (cytoplasm)
   Genes: WP_016562186.1 or WP_003087972.1 or WP_003114421.1 or DW52_RS0116380 or DW52_RS0119815 or DW52_RS0128645 or WP_003091874.1 or WP_003093932.1 or DW52_RS0129790 or WP_047697689.1 or WP_047696861.1 or DW52_RS0124965 or DW52_RS0107015 or DW52_RS0117415 or WP_003087759.1 or WP_003086719.1 or DW52_RS0115935 or WP_003114596.1 or DW52_RS0109810

74. 3-hydroxyacyl-CoA dehydrogenase (2-Methylacetoacetyl-CoA), EC 1.1.1.35
   (2S,3S)-3-hydroxy-2-methylbutanoyl-CoA(4-) + NAD+ <-> 2-methylacetoacetyl-CoA(4-) + H+ + NADH  (cytoplasm)
   Genes: ((DW52_RS0130855 or WP_003113884.1 or DW52_RS0117415 or WP_003114595.1 or WP_003114059.1 or DW52_RS0114705 or DW52_RS0109225 or WP_003100703.1 or DW52_RS0129790 or DW52_RS0109810) and DW52_RS0109810) or WP_003114595.1 or DW52_RS0117415 or DW52_RS0130855 or WP_003113884.1 or DW52_RS0129790 or DW52_RS0109810 or WP_003100703.1 or DW52_RS0109225 or DW52_RS0114705 or WP_003114059.1

75. Fatty-Acid- Coenzyme A Ligase (Tetradecanoate), EC 6.2.1.3
   ATP + CoA + tetradecanoate (n-C14:0) -> AMP + Diphosphate + Tetradecanoyl-CoA (n-C14:0CoA)  (cytoplasm)
   Genes: WP_003091643.1 or DW52_RS0119050 or DW52_RS0114720 or WP_003091644.1 or DW52_RS0119055 or DW52_RS0116715 or WP_003103012.1 or DW52_RS0109160 or DW52_RS0122220

76. C160 Fatty Acid Activation, EC 6.2.1.3
   ATP + CoA + Hexadecanoate (n-C16:0) -> AMP + Palmitoyl-CoA (n-C16:0CoA) + Diphosphate  (cytoplasm)
   Genes: DW52_RS0114720 or WP_003091644.1 or DW52_RS0119055 or DW52_RS0116715 or WP_003103012.1 or DW52_RS0109160 or DW52_RS0122220 or WP_003091643.1 or DW52_RS0119050

77. Fatty-Acid- Coenzyme A Ligase (Hexadecenoate)
   ATP + CoA + Hexadecenoate (n-C16:1) <-> AMP + Hexadecenoyl-CoA (n-C16:1CoA) + Diphosphate  (cytoplasm)
   Genes: DW52_RS0119050 or WP_003091643.1 or DW52_RS0109160 or DW52_RS0122220 or WP_003091644.1 or DW52_RS0119055 or DW52_RS0116715 or DW52_RS0114720 or WP_003103012.1

78. C180 Fatty Acid Activation, EC 6.2.1.3
   ATP + CoA + octadecanoate (n-C18:0) -> AMP + Diphosphate + Stearoyl-CoA (n-C18:0CoA)  (cytoplasm)
   Genes: DW52_RS0109160 or DW52_RS0122220 or WP_003091644.1 or DW52_RS0119055 or DW52_RS0116715 or DW52_RS0114720 or WP_003103012.1 or DW52_RS0119050 or WP_003091643.1

79. C181 Fatty Acid Activation, EC 6.2.1.3
   ATP + CoA + octadecenoate (n-C18:1) -> AMP + Octadecenoyl-CoA (n-C18:1CoA) + Diphosphate  (cytoplasm)
   Genes: DW52_RS0119050 or WP_003091643.1 or DW52_RS0122220 or DW52_RS0109160 or WP_003103012.1 or WP_003091644.1 or DW52_RS0119055 or DW52_RS0116715 or DW52_RS0114720

80. fatty-acid--CoA ligase (ANTEISO15), EC 6.2.1.3
   ATP + CoA + Fatty acid (Anteiso-C15:0) <-> fa4coa,Anteiso-C15:0 CoA Anteisopentadecanoyl-CoA + AMP + Diphosphate  (cytoplasm)
   Genes: WP_003091643.1 or DW52_RS0119050 or DW52_RS0114720 or WP_003091644.1 or DW52_RS0116715 or DW52_RS0119055 or WP_003103012.1 or DW52_RS0109160 or DW52_RS0122220

81. fatty-acid--CoA ligase (ANTEISO17), EC 6.2.1.3
   ATP + CoA + Fatty acid (Anteiso-C17:0) <-> fa12coa,Anteiso-C17:0 CoA Anteisoheptadecanoyl-CoA + AMP + Diphosphate  (cytoplasm)
   Genes: DW52_RS0122220 or DW52_RS0109160 or WP_003103012.1 or WP_003091644.1 or DW52_RS0119055 or DW52_RS0116715 or DW52_RS0114720 or DW52_RS0119050 or WP_003091643.1

82. fatty-acid--CoA ligase (ISO14), EC 6.2.1.3
   ATP + CoA + Fatty acid (Iso-C14:0) <-> AMP + fa1coa,Iso-C14:0 CoA Isotetradecanoyl-CoA + Diphosphate  (cytoplasm)
   Genes: WP_003091643.1 or DW52_RS0119050 or DW52_RS0122220 or DW52_RS0109160 or WP_003103012.1 or DW52_RS0114720 or WP_003091644.1 or DW52_RS0119055 or DW52_RS0116715

83. fatty-acid--CoA ligase (ISO15), EC 6.2.1.3
   ATP + CoA + Fatty acid (Iso-C15:0) <-> AMP + fa3coa,Iso-C15:0 CoA Isopentadecanoyl-CoA + Diphosphate  (cytoplasm)
   Genes: DW52_RS0109160 or DW52_RS0122220 or WP_003091644.1 or DW52_RS0119055 or DW52_RS0116715 or DW52_RS0114720 or WP_003103012.1 or DW52_RS0119050 or WP_003091643.1

84. fatty-acid--CoA ligase (ISO16), EC 6.2.1.3
   ATP + CoA + Fatty acid (iso-C16:0) <-> AMP + fa6coa,Iso-C16:0 CoA Isohexadecanoyl-CoA + Diphosphate  (cytoplasm)
   Genes: WP_003091643.1 or DW52_RS0119050 or DW52_RS0122220 or DW52_RS0109160 or WP_003103012.1 or DW52_RS0114720 or DW52_RS0119055 or WP_003091644.1 or DW52_RS0116715

85. fatty-acid--CoA ligase (ISO17), EC 6.2.1.3
   ATP + CoA + Fatty acid (Iso-C17:0) <-> AMP + fa11coa, Iso-C17:0 CoA Isoheptadecanoyl-CoA + Diphosphate  (cytoplasm)
   Genes: WP_003091644.1 or DW52_RS0119055 or DW52_RS0116715 or DW52_RS0114720 or WP_003103012.1 or DW52_RS0109160 or DW52_RS0122220 or DW52_RS0119050 or WP_003091643.1

86. fatty-acid-CoA ligase (isobutyrate), EC 6.2.1.3
   ATP + CoA + Isobutyrate, 2-Methylpropanoate -> AMP + isobutyryl-CoA(4-) + Diphosphate  (cytoplasm)

87. fatty-acid-CoA ligase (isovalerate), EC 6.2.1.3
   ATP + CoA + Isovalerate, 3-Methylbutanoate -> AMP + Isovaleryl-CoA + Diphosphate  (cytoplasm)

88. 3-hydroxyacyl-CoA dehydrogenase (acetoacetyl-CoA), EC 1.1.1.35
   Acetoacetyl-CoA + H+ + NADH <-> (S)-3-hydroxybutanoyl-CoA(4-) + NAD+  (cytoplasm)
   Genes: (DW52_RS0109810 and (WP_003114595.1 or WP_003113884.1 or DW52_RS0130855 or DW52_RS0117415 or WP_003100703.1 or DW52_RS0129790 or DW52_RS0109810 or WP_003114059.1 or DW52_RS0114705 or DW52_RS0109225)) or DW52_RS0130855 or WP_003113884.1 or DW52_RS0117415 or WP_003114595.1 or WP_003114059.1 or DW52_RS0109225 or DW52_RS0114705 or WP_003100703.1 or DW52_RS0129790 or DW52_RS0109810

89. 3-hydroxyacyl-CoA dehydratase (3-hydroxybutanoyl-CoA), EC 4.2.1.17
   (S)-3-hydroxybutanoyl-CoA(4-) <-> crotonoyl-CoA(4-) + H2O  (cytoplasm)
   Genes: WP_047696861.1 or DW52_RS0124965 or WP_047697689.1 or DW52_RS0129790 or WP_003093932.1 or WP_003091874.1 or DW52_RS0128645 or DW52_RS0119815 or DW52_RS0116380 or WP_003087972.1 or WP_003114421.1 or WP_016562186.1 or WP_003114596.1 or DW52_RS0115935 or WP_003086719.1 or WP_003087759.1 or DW52_RS0117415 or DW52_RS0107015

90. 3-hydroxyacyl-CoA dehydrogenase (3-oxohexanoyl-CoA), EC 1.1.1.35
   3-Oxohexanoyl-CoA + H+ + NADH <-> (S)-3-Hydroxyhexanoyl-CoA + NAD+  (cytoplasm)
   Genes: ((WP_003113884.1 or DW52_RS0130855 or DW52_RS0117415 or WP_003114595.1 or WP_003114059.1 or DW52_RS0109225 or DW52_RS0114705 or WP_003100703.1 or DW52_RS0109810 or DW52_RS0129790) and DW52_RS0109810) or WP_003114595.1 or WP_003113884.1 or DW52_RS0130855 or DW52_RS0117415 or WP_003100703.1 or DW52_RS0109810 or DW52_RS0129790 or WP_003114059.1 or DW52_RS0109225 or DW52_RS0114705

91. 3-hydroxyacyl-CoA dehydrogenase (3-oxooctanoyl-CoA), EC 1.1.1.35
   3-Oxooctanoyl-CoA + H+ + NADH <-> (S)-3-Hydroxyoctanoyl-CoA + NAD+  (cytoplasm)
   Genes: (DW52_RS0109810 and (WP_003114059.1 or DW52_RS0114705 or DW52_RS0109225 or WP_003100703.1 or DW52_RS0109810 or DW52_RS0129790 or DW52_RS0130855 or WP_003113884.1 or DW52_RS0117415 or WP_003114595.1)) or DW52_RS0109810 or DW52_RS0129790 or WP_003100703.1 or DW52_RS0109225 or DW52_RS0114705 or WP_003114059.1 or WP_003114595.1 or DW52_RS0117415 or DW52_RS0130855 or WP_003113884.1

92. 3-hydroxyacyl-CoA dehydratase (3-hydroxyoctanoyl-CoA), EC 4.2.1.17
   (S)-3-Hydroxyoctanoyl-CoA <-> H2O + trans-Oct-2-enoyl-CoA  (cytoplasm)
   Genes: WP_003087759.1 or DW52_RS0117415 or DW52_RS0107015 or DW52_RS0115935 or WP_003114596.1 or WP_003086719.1 or WP_003114421.1 or WP_003087972.1 or WP_016562186.1 or WP_047696861.1 or DW52_RS0124965 or WP_047697689.1 or DW52_RS0129790 or WP_003093932.1 or WP_003091874.1 or DW52_RS0128645 or DW52_RS0119815 or DW52_RS0116380

93. acyl-CoA dehydrogenase (octanoyl-CoA), reversed, EC 1.3.8.7, 1.3.8.8
   H+ + NADH + trans-Oct-2-enoyl-CoA -> NAD+ + Octanoyl-CoA (n-C8:0CoA)  (cytoplasm)
   Genes: DW52_RS0116225 or DW52_RS0113325 or DW52_RS0111405 or DW52_RS0114960 or DW52_RS0108705

94. 3-hydroxyacyl-CoA dehydrogenase (3-oxodecanoyl-CoA), EC 1.1.1.35
   3-Oxodecanoyl-CoA + H+ + NADH <-> (S)-3-Hydroxydecanoyl-CoA + NAD+  (cytoplasm)
   Genes: ((WP_003114595.1 or DW52_RS0117415 or WP_003113884.1 or DW52_RS0130855 or DW52_RS0109810 or DW52_RS0129790 or WP_003100703.1 or DW52_RS0109225 or DW52_RS0114705 or WP_003114059.1) and DW52_RS0109810) or DW52_RS0109225 or DW52_RS0114705 or WP_003114059.1 or DW52_RS0109810 or DW52_RS0129790 or WP_003100703.1 or DW52_RS0117415 or WP_003113884.1 or DW52_RS0130855 or WP_003114595.1

95. 3-hydroxyacyl-CoA dehydratase (3-hydroxydecanoyl-CoA), EC 4.2.1.17
   (S)-3-Hydroxydecanoyl-CoA <-> trans-Dec-2-enoyl-CoA + H2O  (cytoplasm)
   Genes: WP_016562186.1 or WP_003087972.1 or WP_003114421.1 or DW52_RS0119815 or DW52_RS0116380 or DW52_RS0128645 or DW52_RS0129790 or WP_003093932.1 or WP_003091874.1 or WP_047696861.1 or DW52_RS0124965 or WP_047697689.1 or DW52_RS0117415 or DW52_RS0107015 or WP_003087759.1 or WP_003086719.1 or WP_003114596.1 or DW52_RS0115935

96. acyl-CoA dehydrogenase (decanoyl-CoA), reversed, EC 1.3.8.7, 1.3.8.8
   trans-Dec-2-enoyl-CoA + H+ + NADH -> Decanoyl-CoA (n-C10:0CoA) + NAD+  (cytoplasm)
   Genes: DW52_RS0114960 or DW52_RS0108705 or DW52_RS0116225 or DW52_RS0111405 or DW52_RS0113325

97. 3-hydroxyacyl-CoA dehydrogenase (3-oxododecanoyl-CoA), EC 1.1.1.35
   3-Oxododecanoyl-CoA + H+ + NADH <-> (S)-3-Hydroxydodecanoyl-CoA + NAD+  (cytoplasm)
   Genes: ((DW52_RS0130855 or WP_003113884.1 or DW52_RS0117415 or WP_003114595.1 or WP_003114059.1 or DW52_RS0109225 or DW52_RS0114705 or WP_003100703.1 or DW52_RS0129790 or DW52_RS0109810) and DW52_RS0109810) or DW52_RS0117415 or WP_003113884.1 or DW52_RS0130855 or WP_003114595.1 or DW52_RS0109225 or DW52_RS0114705 or WP_003114059.1 or DW52_RS0129790 or DW52_RS0109810 or WP_003100703.1

98. 3-hydroxyacyl-CoA dehydratase (3-hydroxydodecanoyl-CoA), EC 4.2.1.17
   (S)-3-Hydroxydodecanoyl-CoA <-> trans-Dodec-2-enoyl-CoA + H2O  (cytoplasm)
   Genes: WP_003087759.1 or DW52_RS0107015 or DW52_RS0117415 or WP_003086719.1 or DW52_RS0115935 or WP_003114596.1 or WP_016562186.1 or WP_003087972.1 or WP_003114421.1 or DW52_RS0128645 or DW52_RS0116380 or DW52_RS0119815 or WP_047697689.1 or WP_047696861.1 or DW52_RS0124965 or WP_003091874.1 or WP_003093932.1 or DW52_RS0129790

99. acyl-CoA dehydrogenase (dodecanoyl-CoA), reversed, EC 1.3.8.7, 1.3.8.8
   trans-Dodec-2-enoyl-CoA + H+ + NADH -> Dodecanoyl-CoA (n-C12:0CoA) + NAD+  (cytoplasm)
   Genes: DW52_RS0108705 or DW52_RS0114960 or DW52_RS0113325 or DW52_RS0111405 or DW52_RS0116225

100. 3-hydroxyacyl-CoA dehydrogenase (3-oxotetradecanoyl-CoA), EC 1.1.1.35
   3-Oxotetradecanoyl-CoA + H+ + NADH <-> (S)-3-Hydroxytetradecanoyl-CoA + NAD+  (cytoplasm)
   Genes: ((DW52_RS0117415 or DW52_RS0130855 or WP_003113884.1 or WP_003114595.1 or DW52_RS0114705 or DW52_RS0109225 or WP_003114059.1 or DW52_RS0129790 or DW52_RS0109810 or WP_003100703.1) and DW52_RS0109810) or WP_003100703.1 or DW52_RS0109810 or DW52_RS0129790 or WP_003114059.1 or DW52_RS0109225 or DW52_RS0114705 or WP_003114595.1 or WP_003113884.1 or DW52_RS0130855 or DW52_RS0117415

101. 3-hydroxyacyl-CoA dehydratase (3-hydroxytetradecanoyl-CoA), EC 4.2.1.17
   (S)-3-Hydroxytetradecanoyl-CoA <-> H2O + trans-Tetradec-2-enoyl-CoA  (cytoplasm)
   Genes: WP_003114596.1 or DW52_RS0115935 or WP_003086719.1 or WP_003087759.1 or DW52_RS0117415 or DW52_RS0107015 or WP_047696861.1 or DW52_RS0124965 or WP_047697689.1 or DW52_RS0129790 or WP_003091874.1 or WP_003093932.1 or DW52_RS0128645 or DW52_RS0119815 or DW52_RS0116380 or WP_003114421.1 or WP_003087972.1 or WP_016562186.1

102. acyl-CoA dehydrogenase (tetradecanoyl-CoA), reversed, EC 1.3.8.7, 1.3.8.8
   H+ + NADH + trans-Tetradec-2-enoyl-CoA -> NAD+ + Tetradecanoyl-CoA (n-C14:0CoA)  (cytoplasm)
   Genes: DW52_RS0113325 or DW52_RS0111405 or DW52_RS0116225 or DW52_RS0108705 or DW52_RS0114960

103. 3-hydroxyacyl-CoA dehydrogenase (3-oxohexadecanoyl-CoA), EC 1.1.1.35
   3-oxopalmitoyl-CoA(4-) + H+ + NADH <-> (S)-3-Hydroxyhexadecanoyl-CoA + NAD+  (cytoplasm)
   Genes: ((DW52_RS0129790 or DW52_RS0109810 or WP_003100703.1 or DW52_RS0114705 or DW52_RS0109225 or WP_003114059.1 or WP_003114595.1 or DW52_RS0117415 or DW52_RS0130855 or WP_003113884.1) and DW52_RS0109810) or WP_003114595.1 or DW52_RS0130855 or WP_003113884.1 or DW52_RS0117415 or WP_003100703.1 or DW52_RS0109810 or DW52_RS0129790 or WP_003114059.1 or DW52_RS0114705 or DW52_RS0109225

104. 3-hydroxyacyl-CoA dehydratase (3-hydroxyhexadecanoyl-CoA), EC 4.2.1.17
   (S)-3-Hydroxyhexadecanoyl-CoA <-> H2O + trans-Hexadec-2-enoyl-CoA  (cytoplasm)
   Genes: DW52_RS0128645 or DW52_RS0119815 or DW52_RS0116380 or WP_047696861.1 or DW52_RS0124965 or WP_047697689.1 or DW52_RS0129790 or WP_003091874.1 or WP_003093932.1 or WP_016562186.1 or WP_003114421.1 or WP_003087972.1 or WP_003086719.1 or DW52_RS0115935 or WP_003114596.1 or WP_003087759.1 or DW52_RS0117415 or DW52_RS0107015

105. acyl-CoA dehydrogenase (hexadecanoyl-CoA), irreversible, EC 1.3.8.7, 1.3.8.8
   H+ + trans-Hexadec-2-enoyl-CoA + NADH -> NAD+ + Palmitoyl-CoA (n-C16:0CoA)  (cytoplasm)
   Genes: DW52_RS0113325 or DW52_RS0111405 or DW52_RS0116225 or DW52_RS0108705 or DW52_RS0114960

106. 3-hydroxyadipyl-CoA dehydrogenase (NADH), EC 1.1.1.35
   (3S)-3-Hydroxyadipyl-CoA + NAD+ -> H+ + NADH + 3-Oxoadipyl-CoA  (cytoplasm)
   Genes: (DW52_RS0109810 and (WP_003114595.1 or WP_003113884.1 or DW52_RS0130855 or DW52_RS0117415 or WP_003100703.1 or DW52_RS0109810 or DW52_RS0129790 or WP_003114059.1 or DW52_RS0109225 or DW52_RS0114705)) or WP_003114595.1 or DW52_RS0117415 or WP_003113884.1 or DW52_RS0130855 or DW52_RS0129790 or DW52_RS0109810 or WP_003100703.1 or DW52_RS0114705 or DW52_RS0109225 or WP_003114059.1

107. beta-ketoacyl-ACP synthase, EC 2.3.1.41
   Acetyl-ACP + H+ + Malonyl-[acyl-carrier protein] -> acyl carrier protein + Acetoacetyl-ACP + CO2  (cytoplasm)
   Genes: ((DW52_RS0117155 or DW52_RS0129710) and DW52_RS0118965) or DW52_RS0109115 or WP_003113896.1 or WP_024082598.1

108. 3-oxoacyl-[acyl-carrier-protein] reductase (n-C4:0), EC 1.1.1.100
   Acetoacetyl-ACP + H+ + NADPH <-> (3R)-3-Hydroxyacyl-[acyl-carrier protein] + NADP+  (cytoplasm)
   Genes: DW52_RS0117165

109. 3-hydroxyacyl-[acyl-carrier-protein] dehydratase (n-C4:0), EC 4.2.1.59
   (3R)-3-Hydroxyacyl-[acyl-carrier protein] -> But-2-enoyl-[acyl-carrier protein] + H2O  (cytoplasm)

110. enoyl-[acyl-carrier-protein] reductase (NADH) (n-C4:0), EC 1.3.1.9
   But-2-enoyl-[acyl-carrier protein] + H+ + NADH -> Butyryl-ACP (n-C4:0ACP) + NAD+  (cytoplasm)
   Genes: DW52_RS0110205

111. 3-oxoacyl-[acyl-carrier-protein] synthase (n-C6:0), EC 2.3.1.41
   Butyryl-ACP (n-C4:0ACP) + H+ + Malonyl-[acyl-carrier protein] -> 3-Oxohexanoyl-[acyl-carrier protein] + acyl carrier protein + CO2  (cytoplasm)
   Genes: (DW52_RS0118965 and (DW52_RS0117155 or DW52_RS0129710)) or DW52_RS0109115 or WP_003113896.1 or WP_024082598.1

112. 3-oxoacyl-[acyl-carrier-protein] reductase (n-C6:0), EC 1.1.1.100
   3-Oxohexanoyl-[acyl-carrier protein] + H+ + NADPH <-> (R)-3-Hydroxyhexanoyl-[acyl-carrier protein] + NADP+  (cytoplasm)
   Genes: DW52_RS0117165

113. 3-hydroxyacyl-[acyl-carrier-protein] dehydratase (n-C6:0), EC 4.2.1.59
   (R)-3-Hydroxyhexanoyl-[acyl-carrier protein] -> H2O + trans-Hex-2-enoyl-[acyl-carrier protein]  (cytoplasm)

114. enoyl-[acyl-carrier-protein] reductase (NADH) (n-C6:0), EC 1.3.1.9
   H+ + NADH + trans-Hex-2-enoyl-[acyl-carrier protein] -> Hexanoyl-ACP (n-C6:0ACP) + NAD+  (cytoplasm)
   Genes: DW52_RS0110205

115. 3-oxoacyl-[acyl-carrier-protein] synthase (n-C8:0), EC 2.3.1.41
   H+ + Hexanoyl-ACP (n-C6:0ACP) + Malonyl-[acyl-carrier protein] -> 3-Oxooctanoyl-[acyl-carrier protein] + acyl carrier protein + CO2  (cytoplasm)
   Genes: (DW52_RS0118965 and (DW52_RS0117155 or DW52_RS0129710)) or DW52_RS0109115 or WP_024082598.1 or WP_003113896.1

116. 3-oxoacyl-[acyl-carrier-protein] reductase (n-C8:0), EC 1.1.1.100
   3-Oxooctanoyl-[acyl-carrier protein] + H+ + NADPH <-> (R)-3-Hydroxyoctanoyl-[acyl-carrier protein] + NADP+  (cytoplasm)
   Genes: DW52_RS0117165

117. 3-hydroxyacyl-[acyl-carrier-protein] dehydratase (n-C8:0), EC 4.2.1.59
   (R)-3-Hydroxyoctanoyl-[acyl-carrier protein] -> H2O + trans-Oct-2-enoyl-[acyl-carrier protein]  (cytoplasm)

118. enoyl-[acyl-carrier-protein] reductase (NADH) (n-C8:0), EC 1.3.1.9
   H+ + NADH + trans-Oct-2-enoyl-[acyl-carrier protein] -> NAD+ + Octanoyl-ACP (n-C8:0ACP)  (cytoplasm)
   Genes: DW52_RS0110205

119. 3-oxoacyl-[acyl-carrier-protein] synthase (n-C10:0), EC 2.3.1.41
   H+ + Malonyl-[acyl-carrier protein] + Octanoyl-ACP (n-C8:0ACP) -> 3-Oxodecanoyl-[acyl-carrier protein] + acyl carrier protein + CO2  (cytoplasm)
   Genes: ((DW52_RS0117155 or DW52_RS0129710) and DW52_RS0118965) or DW52_RS0109115 or WP_003113896.1 or WP_024082598.1

120. 3-oxoacyl-[acyl-carrier-protein] reductase (n-C10:0), EC 1.1.1.100
   3-Oxodecanoyl-[acyl-carrier protein] + H+ + NADPH <-> (R)-3-Hydroxydecanoyl-[acyl-carrier protein] + NADP+  (cytoplasm)
   Genes: DW52_RS0117165

121. 3-hydroxyacyl-[acyl-carrier-protein] dehydratase (n-C10:0), EC 4.2.1.59
   (R)-3-Hydroxydecanoyl-[acyl-carrier protein] -> H2O + trans-Dec-2-enoyl-[acyl-carrier protein]  (cytoplasm)

122. enoyl-[acyl-carrier-protein] reductase (NADH) (n-C10:0), EC 1.3.1.9
   H+ + NADH + trans-Dec-2-enoyl-[acyl-carrier protein] -> Decanoyl-ACP (n-C10:0ACP) + NAD+  (cytoplasm)
   Genes: DW52_RS0110205

123. 3-oxoacyl-[acyl-carrier-protein] synthase (n-C12:0), EC 2.3.1.41
   Decanoyl-ACP (n-C10:0ACP) + H+ + Malonyl-[acyl-carrier protein] -> 3-Oxododecanoyl-[acyl-carrier protein] + acyl carrier protein + CO2  (cytoplasm)
   Genes: (DW52_RS0118965 and (DW52_RS0117155 or DW52_RS0129710)) or DW52_RS0109115 or WP_003113896.1 or WP_024082598.1

124. 3-oxoacyl-[acyl-carrier-protein] reductase (n-C12:0), EC 1.1.1.100
   3-Oxododecanoyl-[acyl-carrier protein] + H+ + NADPH <-> (R)-3-Hydroxydodecanoyl-[acyl-carrier protein] + NADP+  (cytoplasm)
   Genes: DW52_RS0117165

125. 3-hydroxyacyl-[acyl-carrier-protein] dehydratase (n-C12:0), EC 4.2.1.59
   (R)-3-Hydroxydodecanoyl-[acyl-carrier protein] -> H2O + trans-Dodec-2-enoyl-[acyl-carrier protein]  (cytoplasm)

126. enoyl-[acyl-carrier-protein] reductase (NADH) (n-C12:0), EC 1.3.1.9
   H+ + NADH + trans-Dodec-2-enoyl-[acyl-carrier protein] -> Dodecanoyl-ACP (n-C12:0ACP) + NAD+  (cytoplasm)
   Genes: DW52_RS0110205

127. 3-oxoacyl-[acyl-carrier-protein] synthase (n-C14:0), EC 2.3.1.41
   Dodecanoyl-ACP (n-C12:0ACP) + H+ + Malonyl-[acyl-carrier protein] -> 3-Oxotetradecanoyl-[acyl-carrier protein] + acyl carrier protein + CO2  (cytoplasm)
   Genes: (DW52_RS0118965 and (DW52_RS0129710 or DW52_RS0117155)) or DW52_RS0109115 or WP_024082598.1 or WP_003113896.1

128. 3-oxoacyl-[acyl-carrier-protein] reductase (n-C14:0), EC 1.1.1.100
   3-Oxotetradecanoyl-[acyl-carrier protein] + H+ + NADPH <-> (R)-3-Hydroxytetradecanoyl-[acyl-carrier protein] + NADP+  (cytoplasm)
   Genes: DW52_RS0117165

129. 3-hydroxyacyl-[acyl-carrier-protein] dehydratase (n-C14:0), EC 4.2.1.59
   (R)-3-Hydroxytetradecanoyl-[acyl-carrier protein] -> H2O + trans-Tetradec-2-enoyl-[acyl-carrier protein]  (cytoplasm)

130. enoyl-[acyl-carrier-protein] reductase (NADH) (n-C14:0), EC 1.3.1.9
   H+ + NADH + trans-Tetradec-2-enoyl-[acyl-carrier protein] -> Myristoyl-ACP (n-C14:0ACP) + NAD+  (cytoplasm)
   Genes: DW52_RS0110205

131. 3-oxoacyl-[acyl-carrier-protein] synthase (n-C16:0), EC 2.3.1.41
   H+ + Malonyl-[acyl-carrier protein] + Myristoyl-ACP (n-C14:0ACP) -> 3-Oxohexadecanoyl-[acyl-carrier protein] + acyl carrier protein + CO2  (cytoplasm)
   Genes: ((DW52_RS0129710 or DW52_RS0117155) and DW52_RS0118965) or DW52_RS0109115 or WP_003113896.1 or WP_024082598.1

132. 3-oxoacyl-[acyl-carrier-protein] reductase (n-C16:0), EC 1.1.1.100
   3-Oxohexadecanoyl-[acyl-carrier protein] + H+ + NADPH <-> R-3-hydroxypalmitoyl-[acyl-carrier protein] + NADP+  (cytoplasm)
   Genes: DW52_RS0117165

133. Palmitoyl Coenzyme A Hydrolase
   arachidyl coenzyme A + H2O <-> arachidate + CoA + H+  (cytoplasm)
   Genes: WP_047697788.1

134. Palmitoyl Coenzyme A Hydrolase
   docosanoylcoa + H2O <-> CoA + Behenic acid + H+  (cytoplasm)
   Genes: DW52_RS0120930

135. Palmitoyl Coenzyme A Hydrolase, EC 3.1.2.2
   H2O + tetracosanoyl-CoA (n-C24:0CoA) <-> CoA + H+ + lignocerate  (cytoplasm)
   Genes: DW52_RS0120930

136. RE3237
   H2O + nervonyl coenzyme A <-> CoA + H+ + nervonate  (cytoplasm)
   Genes: DW52_RS0120930

137. RE3238
   11-cis-eicosenoyl-CoA + H2O <-> Eicosenoic acid + CoA + H+  (cytoplasm)
   Genes: DW52_RS0120930

138. RE3239
   cis-13-docosenoyl-CoA + H2O <-> CoA + docosenoic acid (C22:1) + H+  (cytoplasm)
   Genes: DW52_RS0120930